Riboflavin metabolism in Gardnerella vaginalis ATCC 14019
Subsystem of 525284.18 (emmamglass/PATHGENN), a genome-scale metabolic model of Gardnerella vaginalis ATCC 14019. It holds 3 reactions and 3 genes.
The model file names no subsystems; reactions are grouped by the subsystem or pathway that their identifiers have in BiGG, VMH, KEGG or MetaCyc, so a group may be only a fragment of its pathway.
Identifiers like gvg:HMPREF0421_20346 are KEGG genes, often of other species, which seem to stand in for this genome's matching genes.

1. ATP:riboflavin 5'-phosphotransferase (rxn32424_c), EC 2.7.1.26
   Riboflavin + ATP <=> ADP + FMN  (cytosol)
   Genes: gvg:HMPREF0421_20346 or sbr:SY1_23010

2. ATP:FMN adenylyltransferase (rxn33129_c), EC 2.7.7.2
   ATP + FMN => FAD + PPi  (cytosol)
   Genes: gvg:HMPREF0421_20346 or sbr:SY1_23010

3. 5-amino-6-(5-phosphoribitylamino)uracil phosphatase (rxn31834_c), EC 3.1.3.-, 3.1.3.104
   5-Amino-6--5-phosphoribitylaminouracil + H2O => 4--1-D-Ribitylamino-5-aminouracil + Phosphate  (cytosol)
   Genes: clt:CM240_0372

Genes: gvg:HMPREF0421_20346, sbr:SY1_23010, clt:CM240_0372